No description (dengxiao01/model_contorl): Cofactor and Prosthetic Group Biosynthesis
Organism: Fusobacterium nucleatum subsp. nucleatum ATCC 25586
14 reactions and 14 genes.
The model file names no subsystems; reactions are grouped by the subsystem or pathway that their identifiers have in BiGG, VMH, KEGG or MetaCyc, so a group may be only a fragment of its pathway.

- hydroxymethylbilane + 4 NH4(+) <=> 4 porphobilinogen + H2O in the generic compartment 1. mnxr100658 (EC 2.5.1.61, 4.3.1.8), encoded by hemC;FN0645.
- nicotinate beta-D-ribonucleotide + 5,6-dimethylbenzimidazole <=> alpha-ribazole 5'-phosphate + H(+) + nicotinate in the generic compartment 1. mnxr101979 (EC 2.4.2.21), encoded by cobT;FN0910.
- H(+) + ADP + (R)-4'-phosphopantothenate <=> ATP + (R)-pantothenate in the generic compartment 1. mnxr103050 (EC 2.7.1.33), encoded by coaX;FN0761.
- H(+) + quinolinate + phosphate + 2 H2O <=> iminosuccinate + dihydroxyacetone phosphate in the generic compartment 1. mnxr103400 (EC 2.5.1.72), encoded by nadA;FN0008.
- adenosylcob(III)inamide-GDP + alpha-ribazole <=> GMP + adenosylcob(III)alamin + H(+) in the generic compartment 1. mnxr152878 (EC 2.7.8.26), encoded by cobS;FN0912.
- 4-CDP-2-C-methyl-D-erythritol 2-phosphate + H(+) + ADP <=> ATP + 4-CDP-2-C-methyl-D-erythritol in the generic compartment 1. mnxr153163 (EC 2.7.1.148), encoded by ispE;FN0021.
- H(+) + 1-deoxy-D-xylulose 5-phosphate + NADPH <=> NADP(+) + 2-C-methyl-D-erythritol 4-phosphate in the generic compartment 1. mnxr153413 (EC 1.1.1.267), encoded by dxr;FN1324.
- H(+) + ADP + NADP(+) <=> ATP + NAD(+) in the generic compartment 1. mnxr101882 (EC 2.7.1.23), encoded by nadK;FN0267.
- deamido-NAD(+) + ATP + NH4(+) <=> diphosphate + H(+) + AMP + NAD(+) in the generic compartment 1. mnxr188487 (EC 6.3.1.5, 6.3.5.1), encoded by nadE;FN1202.
- 4-amino-2-methyl-5-(diphosphooxymethyl)pyrimidine + H(+) + 4-methyl-5-(2-phosphooxyethyl)-thiazole <=> diphosphate + thiamine phosphate in the generic compartment 1. mnxr188922 (EC 2.5.1.3), encoded by thiE;FN1758.
- GTP + H2O <=> H(+) + 7,8-dihydroneopterin 3'-triphosphate + formate in the generic compartment 1. mnxr189646 (EC 3.5.4.16), encoded by folE;FN0071.
- 3'-dephospho-CoA + ATP <=> H(+) + ADP + CoA in the generic compartment 1. mnxr190944 (EC 2.7.1.24), encoded by coaE;FN1932.
- (4R,5S)-dethiobiotin + 3 H(+) + ADP + phosphate <=> (7R,8S)-7,8-diammoniononanoate + CO2 + ATP in the generic compartment 1. mnxr97180 (EC 6.3.3.3), encoded by bioD;FN1001.
- (S)-4-amino-5-oxopentanoate <=> 5-aminolevulinate in the generic compartment 1. mnxr99850 (EC 5.4.3.8), encoded by hemL;FN0540.

Genes: hemC;FN0645, nadK;FN0267, cobT;FN0910, coaX;FN0761, nadA;FN0008, cobS;FN0912, ispE;FN0021, dxr;FN1324, nadE;FN1202, thiE;FN1758, folE;FN0071, coaE;FN1932, bioD;FN1001, hemL;FN0540